One subsystem of gxh1_transposed_filled_constrained (YahyaFarooqi/AntiGEM), a genome-scale metabolic model of Bacillus subtilis subsp. subtilis str. 168: 10 reactions and 14 genes.
The model file names no subsystems; reactions are grouped by the subsystem or pathway that their identifiers have in BiGG, VMH, KEGG or MetaCyc, so a group may be only a fragment of its pathway.

- D-Glycerate 2-phosphate ⇌ H2O + Phosphoenolpyruvate in the cytosol. Enolase (EC 4.2.1.11), encoded by eno.
- ADP + H+ + Phosphoenolpyruvate → ATP + Pyruvate in the cytosol. Pyruvate kinase (EC 2.7.1.40), encoded by pyk.
- CoA + NAD+ + Pyruvate → Acetyl-CoA + CO2 + NADH in the cytosol. Pyruvate dehydrogenase (EC 1.8.1.4, 1.2.1.51, 1.2.4.1, 2.3.1.12), encoded by pdhA and pdhB and pdhC and pdhD.
- D-Glucose 6-phosphate ⇌ D-Fructose 6-phosphate in the cytosol. Glucose-6-phosphate isomerase (EC 5.3.1.9), encoded by pgi.
- ATP + D-Fructose 6-phosphate → ADP + D-Fructose 1,6-bisphosphate + H+ in the cytosol. Phosphofructokinase (EC 2.7.1.11), encoded by pfkA.
- D-Fructose 1,6-bisphosphate ⇌ Dihydroxyacetone phosphate + Glyceraldehyde 3-phosphate in the cytosol. Fructose-bisphosphate aldolase (EC 4.1.2.13), encoded by iolJ or fbaA.
- Dihydroxyacetone phosphate ⇌ Glyceraldehyde 3-phosphate in the cytosol. Triose-phosphate isomerase (EC 5.3.1.1), encoded by tpiA.
- Glyceraldehyde 3-phosphate + NAD+ + Phosphate → 3-Phospho-D-glyceroyl phosphate + H+ + NADH in the cytosol. Glyceraldehyde-3-phosphate dehydrogenase (EC 1.2.1.12, 1.2.1.59), encoded by gapA.
- 3-Phospho-D-glycerate + ATP ⇌ 3-Phospho-D-glyceroyl phosphate + ADP in the cytosol. Phosphoglycerate kinase (EC 2.7.2.3), encoded by pgk.
- D-Glycerate 2-phosphate ⇌ 3-Phospho-D-glycerate in the cytosol. Phosphoglycerate mutase (EC 5.4.2.1, 5.4.2.11, 5.4.2.12), encoded by pgm.

Subsystem: Glycolysis / Gluconeogenesis